C_symbiosum (DriesClose/Validation-PaRMMoSaHN): L-asparagine biosynthesis III (tRNA-dependent)
Organism: an organism or community that the file does not name
5 reactions and 6 genes.

reaction | equation | compartment | EC | gene rule | PMID
rxn00189_c0: L-Glutamine amidohydrolase | H2O + L-Glutamine => NH3 + L-Glutamate | cytosol | 3.5.1.38, 3.5.1.2 | NOEMGP_08795 or NOEMGP_22515 | -
rxn01153_c0: D-Glutamine amidohydrolase | H2O + D-Glutamine => NH3 + D-Glutamate | cytosol | 3.5.1.38, 3.5.1.2 | NOEMGP_08795 or NOEMGP_22515 | -
rxn06936_c0: L-Aspartate:tRNA(Asp) ligase (AMP-forming) | ATP + L-Aspartate + tRNA(Asp) <=> PPi + H+ + AMP + L-Aspartyl-tRNA(Asp) | cytosol | 6.1.1.23 | NOEMGP_02940 or NOEMGP_18030 | -
rxn06433_c0: L-Aspartate:tRNAAsn ligase (AMP-forming) | ATP + L-Aspartate + tRNA(Asn) => PPi + H+ + AMP + Asp-tRNA(Asn) | cytosol | 6.1.1.23 | NOEMGP_02940 or NOEMGP_18030 | -
rxn90115_c0: asparaginyl-tRNA synthase (glutamine-hydrolysing) | 2 H2O + ATP + L-Glutamine + Asp-tRNA(Asn) => Phosphate + 2 H+ + ADP + L-Glutamate + L-Asparagine + tRNA(Asn) | cytosol | 6.3.5.6 | NOEMGP_02925 and NOEMGP_02930 | -